One subsystem of AGORA2 Enterococcus faecium EnGen0308, a genome-scale metabolic model of Enterococcus faecium EnGen0308, version 2.01: 19 reactions and 2 genes.

1. isochorismate synthase, EC 5.4.99.6
   chorismate <-> Isochorismate  (cytosol)
   MetaNetX MNXR3070

2. 2 succinyl 6 hydroxy 2 4 cyclohexadiene 1 carboxylate synthase, EC 4.2.99.20, 2.2.1.9
   2-Oxoglutarate + H+ + Isochorismate <-> 2-Succinyl-6-hydroxy-2,4-cyclohexadiene-1-carboxylate + CO2 + Pyruvate  (cytosol)
   MetaNetX MNXR27537

3. O-succinylbenzoate-CoA synthase, EC 4.2.1.-
   2-Succinyl-6-hydroxy-2,4-cyclohexadiene-1-carboxylate -> H2O + o-Succinylbenzoate  (cytosol)
   MetaNetX MNXR4945

4. o-succinylbenzoate-CoA ligase, EC 6.2.1.26
   ATP + CoA + o-Succinylbenzoate -> AMP + Diphosphate + O-Succinylbenzoyl-CoA  (cytosol)
   MetaNetX MNXR4944

5. 1,4-dihydroxy-2-naphthoyl-CoA synthase
   H+ + O-Succinylbenzoyl-CoA -> 1,4-Dihydroxy-2-naphthoyl-CoA + H2O  (cytosol)

6. 1,4-dihydroxy-2-naphthoyl-CoA hydrolase
   1,4-Dihydroxy-2-naphthoyl-CoA + H2O -> CoA + 1,4-Dihydroxy-2-naphthoate + H+  (cytosol)

7. 1,4-dihydroxy-2-naphthoate octaprenyltransferase
   1,4-Dihydroxy-2-naphthoate + all-trans-Octaprenyl diphosphate -> 2-Demethylmenaquinone 8 + CO2 + H+ + Diphosphate  (cytosol)
   Genes: 1158642.3.2345.peg

8. S-adenosylmethione:2-demthylmenaquinone methyltransferase (menaquinone 8)
   2-Demethylmenaquinone 8 + S-Adenosyl-L-methionine <-> S-Adenosyl-L-homocysteine + H+ + Menaquinone 8  (cytosol)
   MetaNetX MNXR68360

9. S-adenosylmethione,2-demthylmenaquinone methyltransferase (menaquinone 7)
   S-Adenosyl-L-homocysteine + Menaquinol 7 + NADP+ -> 2-Demethylmenaquinone 7 + S-Adenosyl-L-methionine + NADPH  (cytosol)
   MetaNetX MNXR93929

10. 1,4-dihydroxy-2-naphthoate polyprenyltransferase, EC 2.5.1.74
   2-Demethylmenaquinone 7 + CO2 + NADH + Diphosphate -> 1,4-Dihydroxy-2-naphthoate + all-trans-Heptaprenyl diphosphate + NAD+  (cytosol)
   MetaNetX MNXR79883

11. 1,4-dihydroxy-2-naphthoate octaprenyltransferase, EC 2.5.1.74
   1,4-Dihydroxy-2-naphthoate + H+ + all-trans-Octaprenyl diphosphate -> 2-Demethylmenaquinol 8 + CO2 + Diphosphate  (cytosol)
   MetaNetX MNXR55224

12. S-adenosylmethione:2-demthylmenaquinole methyltransferase (menaquinone 8), EC 2.1.1.163
   2-Demethylmenaquinol 8 + S-Adenosyl-L-methionine -> S-Adenosyl-L-homocysteine + H+ + Menaquinol 8  (cytosol)
   MetaNetX MNXR710

13. 3-Dimethylubiquinonol 3-methyltransferase, EC 2.1.1.64
   2-Octaprenyl-3-methyl-5-hydroxy-6-methoxy-1,4-benzoquinol + S-Adenosyl-L-methionine -> S-Adenosyl-L-homocysteine + H+ + Ubiquinol-8  (cytosol)
   MetaNetX MNXR1632

14. 2-Octaprenyl-6-methoxy-benzoquinol methylase, EC 2.1.1.201
   2-Octaprenyl-6-methoxy-1,4-benzoquinol + S-Adenosyl-L-methionine -> 2-Octaprenyl-3-methyl-6-methoxy- 1,4-benzoquinol + S-Adenosyl-L-homocysteine + H+  (cytosol)
   MetaNetX MNXR69584

15. 2-Octaprenyl-3-methyl-6-methoxy-1,4-benzoquinol hydroxylase (anaerobic), EC 1.14.13.-
   2-Octaprenyl-3-methyl-6-methoxy- 1,4-benzoquinol + 2 ATP + 3 H2O + NAD+ -> 2-Octaprenyl-3-methyl-5-hydroxy-6-methoxy-1,4-benzoquinol + 2 ADP + 3 H+ + NADH + 2 phosphate  (cytosol)
   MetaNetX MNXR69587

16. naphthoate synthase, EC 4.1.3.36
   O-Succinylbenzoyl-CoA -> CoA + 1,4-Dihydroxy-2-naphthoate  (cytosol)
   MetaNetX MNXR3857

17. 2-octaprenyl-6-methoxyphenol hydroxylase (anaerobic), EC 1.14.13.-
   2-Octaprenyl-6-methoxyphenol + 2 ATP + 3 H2O + NAD+ -> 2-Octaprenyl-6-methoxy-1,4-benzoquinol + 2 ADP + 3 H+ + NADH + 2 phosphate  (cytosol)

18. Octaprenyl-hydroxybenzoate decarboxylase, EC 4.1.1.-
   3-Octaprenyl-4-hydroxybenzoate + H+ -> 2-Octaprenylphenol + CO2  (cytosol)
   Genes: 1158642.3.1932_6.peg
   MetaNetX MNXR3978

19. 2-Octaprenylphenol hydroxylase (anaerobic)
   2-Octaprenylphenol + 2 ATP + 3 H2O + NAD+ -> 2-Octaprenyl-6-hydroxyphenol + 2 ADP + 3 H+ + NADH + 2 phosphate  (cytosol)
   MetaNetX MNXR3981

Genes: 1158642.3.2345.peg, 1158642.3.1932_6.peg

Subsystem: Ubiquinone and other terpenoid-quinone biosynthesis